Fatty acid biosynthesis - Variovorax sp. 38R
KEGG pathway vav00061
Organism: Variovorax sp. 38R (Prokaryotes > Bacteria > Betaproteobacteria > Variovorax)
Projected from a reference pathway through KEGG orthologs, so not all of it need apply to this organism.
Only part of this genome's gene assignments is listed here.
Class: Metabolism > Lipid metabolism

Fatty acid biosynthesis, elongation (module M00083, complete in this genome)
1) Acetyl-[acyl-carrier protein] + Malonyl-[acyl-carrier protein] => Acetoacetyl-[acp]. Acetyl-[acyl-carrier protein] + Malonyl-[acyl-carrier protein] <=> Acetoacetyl-[acp] + CO2 + Acyl-carrier protein (R04355, EC 2.3.1.179, 2.3.1.41). Catalysed by 3-oxoacyl-[acyl-carrier-protein] synthase I: fabB (IG196_06915); 3-oxoacyl-[acyl-carrier-protein] synthase II: fabF (IG196_06135).
2) Acetoacetyl-[acp] <=> (3R)-3-Hydroxybutanoyl-[acyl-carrier protein]. (3R)-3-Hydroxybutanoyl-[acyl-carrier protein] + NADP+ <=> Acetoacetyl-[acp] + NADPH + H+ (R04533, EC 1.1.1.100). Catalysed by 3-oxoacyl-[acyl-carrier protein] reductase: fabG (IG196_14950).
3) (3R)-3-Hydroxybutanoyl-[acyl-carrier protein] <=> But-2-enoyl-[acyl-carrier protein]. (3R)-3-Hydroxybutanoyl-[acyl-carrier protein] <=> But-2-enoyl-[acyl-carrier protein] + H2O (R04428, EC 4.2.1.59). Catalysed by 3-hydroxyacyl-[acyl-carrier protein] dehydratase / trans-2-decenoyl-[acyl-carrier protein] isomerase: fabA (IG196_06920); 3-hydroxyacyl-[acyl-carrier-protein] dehydratase: fabZ (IG196_13750).
4) But-2-enoyl-[acyl-carrier protein] <=> Butyryl-[acp]. Butyryl-[acp] + NAD+ <=> But-2-enoyl-[acyl-carrier protein] + NADH + H+ (R04429, EC 1.3.1.9). Catalysed by enoyl-[acyl-carrier protein] reductase I: fabI (IG196_15265). Alternatively: Butyryl-[acp] + NADP+ <=> But-2-enoyl-[acyl-carrier protein] + NADPH + H+ (R04430, EC 1.3.1.10). Catalysed by enoyl-[acyl-carrier protein] reductase I: fabI.
5) Butyryl-[acp] + Malonyl-[acyl-carrier protein] => 3-Oxohexanoyl-[acp]. Butyryl-[acp] + Malonyl-[acyl-carrier protein] <=> 3-Oxohexanoyl-[acp] + CO2 + Acyl-carrier protein (R04952, EC 2.3.1.179, 2.3.1.41). Catalysed by 3-oxoacyl-[acyl-carrier-protein] synthase I: fabB; 3-oxoacyl-[acyl-carrier-protein] synthase II: fabF.
6) 3-Oxohexanoyl-[acp] <=> (3R)-3-Hydroxyhexanoyl-[acyl-carrier protein]. (3R)-3-Hydroxyhexanoyl-[acyl-carrier protein] + NADP+ <=> 3-Oxohexanoyl-[acp] + NADPH + H+ (R04953, EC 1.1.1.100). Catalysed by 3-oxoacyl-[acyl-carrier protein] reductase: fabG.
7) (3R)-3-Hydroxyhexanoyl-[acyl-carrier protein] <=> trans-Hex-2-enoyl-[acp]. (3R)-3-Hydroxyhexanoyl-[acyl-carrier protein] <=> trans-Hex-2-enoyl-[acp] + H2O (R04954, EC 4.2.1.59). Catalysed by 3-hydroxyacyl-[acyl-carrier protein] dehydratase / trans-2-decenoyl-[acyl-carrier protein] isomerase: fabA; 3-hydroxyacyl-[acyl-carrier-protein] dehydratase: fabZ.
8) trans-Hex-2-enoyl-[acp] <=> Hexanoyl-[acp]. Hexanoyl-[acp] + NAD+ <=> trans-Hex-2-enoyl-[acp] + NADH + H+ (R04955, EC 1.3.1.9). Catalysed by enoyl-[acyl-carrier protein] reductase I: fabI. Alternatively: Hexanoyl-[acp] + NADP+ <=> trans-Hex-2-enoyl-[acp] + NADPH + H+ (R04956, EC 1.3.1.10). Catalysed by enoyl-[acyl-carrier protein] reductase I: fabI.
9) Hexanoyl-[acp] + Malonyl-[acyl-carrier protein] => 3-Oxooctanoyl-[acp]. Hexanoyl-[acp] + Malonyl-[acyl-carrier protein] <=> 3-Oxooctanoyl-[acp] + CO2 + Acyl-carrier protein (R04957, EC 2.3.1.179, 2.3.1.41). Catalysed by 3-oxoacyl-[acyl-carrier-protein] synthase I: fabB; 3-oxoacyl-[acyl-carrier-protein] synthase II: fabF.
10) 3-Oxooctanoyl-[acp] <=> (3R)-3-Hydroxyoctanoyl-[acyl-carrier protein]. (3R)-3-Hydroxyoctanoyl-[acyl-carrier protein] + NADP+ <=> 3-Oxooctanoyl-[acp] + NADPH + H+ (R04536, EC 1.1.1.100). Catalysed by 3-oxoacyl-[acyl-carrier protein] reductase: fabG.
11) (3R)-3-Hydroxyoctanoyl-[acyl-carrier protein] <=> trans-Oct-2-enoyl-[acp]. (3R)-3-Hydroxyoctanoyl-[acyl-carrier protein] <=> trans-Oct-2-enoyl-[acp] + H2O (R04537, EC 4.2.1.59). Catalysed by 3-hydroxyacyl-[acyl-carrier protein] dehydratase / trans-2-decenoyl-[acyl-carrier protein] isomerase: fabA; 3-hydroxyacyl-[acyl-carrier-protein] dehydratase: fabZ.
12) trans-Oct-2-enoyl-[acp] <=> Octanoyl-[acp]. Octanoyl-[acp] + NAD+ <=> trans-Oct-2-enoyl-[acp] + NADH + H+ (R04958, EC 1.3.1.9). Catalysed by enoyl-[acyl-carrier protein] reductase I: fabI. Alternatively: Octanoyl-[acp] + NADP+ <=> trans-Oct-2-enoyl-[acp] + NADPH + H+ (R04959, EC 1.3.1.10). Catalysed by enoyl-[acyl-carrier protein] reductase I: fabI.
13) Octanoyl-[acp] + Malonyl-[acyl-carrier protein] => 3-Oxodecanoyl-[acp]. Octanoyl-[acp] + Malonyl-[acyl-carrier protein] <=> 3-Oxodecanoyl-[acp] + CO2 + Acyl-carrier protein (R04960, EC 2.3.1.179, 2.3.1.41). Catalysed by 3-oxoacyl-[acyl-carrier-protein] synthase I: fabB; 3-oxoacyl-[acyl-carrier-protein] synthase II: fabF.
14) 3-Oxodecanoyl-[acp] <=> (3R)-3-Hydroxydecanoyl-[acyl-carrier protein]. (3R)-3-Hydroxydecanoyl-[acyl-carrier protein] + NADP+ <=> 3-Oxodecanoyl-[acp] + NADPH (R04534, EC 1.1.1.100). Catalysed by 3-oxoacyl-[acyl-carrier protein] reductase: fabG.
15) (3R)-3-Hydroxydecanoyl-[acyl-carrier protein] <=> trans-Dec-2-enoyl-[acp]. (3R)-3-Hydroxydecanoyl-[acyl-carrier protein] <=> trans-Dec-2-enoyl-[acp] + H2O (R04535, EC 4.2.1.59). Catalysed by 3-hydroxyacyl-[acyl-carrier protein] dehydratase / trans-2-decenoyl-[acyl-carrier protein] isomerase: fabA; 3-hydroxyacyl-[acyl-carrier-protein] dehydratase: fabZ.
16) trans-Dec-2-enoyl-[acp] <=> Decanoyl-[acp]. Decanoyl-[acp] + NAD+ <=> trans-Dec-2-enoyl-[acp] + NADH + H+ (R04961, EC 1.3.1.9). Catalysed by enoyl-[acyl-carrier protein] reductase I: fabI. Alternatively: Decanoyl-[acp] + NADP+ <=> trans-Dec-2-enoyl-[acp] + NADPH + H+ (R04962, EC 1.3.1.10). Catalysed by enoyl-[acyl-carrier protein] reductase I: fabI.
17) Decanoyl-[acp] + Malonyl-[acyl-carrier protein] => 3-Oxododecanoyl-[acp]. Decanoyl-[acp] + Malonyl-[acyl-carrier protein] <=> 3-Oxododecanoyl-[acp] + CO2 + Acyl-carrier protein (R04963, EC 2.3.1.179, 2.3.1.41). Catalysed by 3-oxoacyl-[acyl-carrier-protein] synthase I: fabB; 3-oxoacyl-[acyl-carrier-protein] synthase II: fabF.
18) 3-Oxododecanoyl-[acp] <=> (3R)-3-Hydroxydodecanoyl-[acyl-carrier protein]. (3R)-3-Hydroxydodecanoyl-[acyl-carrier protein] + NADP+ <=> 3-Oxododecanoyl-[acp] + NADPH + H+ (R04964, EC 1.1.1.100). Catalysed by 3-oxoacyl-[acyl-carrier protein] reductase: fabG.
19) (3R)-3-Hydroxydodecanoyl-[acyl-carrier protein] <=> trans-Dodec-2-enoyl-[acp]. (3R)-3-Hydroxydodecanoyl-[acyl-carrier protein] <=> trans-Dodec-2-enoyl-[acp] + H2O (R04965, EC 4.2.1.59). Catalysed by 3-hydroxyacyl-[acyl-carrier protein] dehydratase / trans-2-decenoyl-[acyl-carrier protein] isomerase: fabA; 3-hydroxyacyl-[acyl-carrier-protein] dehydratase: fabZ.
20) trans-Dodec-2-enoyl-[acp] <=> Dodecanoyl-[acyl-carrier protein]. Dodecanoyl-[acyl-carrier protein] + NAD+ <=> trans-Dodec-2-enoyl-[acp] + NADH + H+ (R04724, EC 1.3.1.9). Catalysed by enoyl-[acyl-carrier protein] reductase I: fabI. Alternatively: Dodecanoyl-[acyl-carrier protein] + NADP+ <=> trans-Dodec-2-enoyl-[acp] + NADPH + H+ (R04725, EC 1.3.1.10). Catalysed by enoyl-[acyl-carrier protein] reductase I: fabI.
21) Dodecanoyl-[acyl-carrier protein] + Malonyl-[acyl-carrier protein] => 3-Oxotetradecanoyl-[acp]. Dodecanoyl-[acyl-carrier protein] + Malonyl-[acyl-carrier protein] <=> 3-Oxotetradecanoyl-[acp] + CO2 + Acyl-carrier protein (R04726, EC 2.3.1.179, 2.3.1.41). Catalysed by 3-oxoacyl-[acyl-carrier-protein] synthase I: fabB; 3-oxoacyl-[acyl-carrier-protein] synthase II: fabF.
22) 3-Oxotetradecanoyl-[acp] <=> (3R)-3-Hydroxytetradecanoyl-[acyl-carrier protein]. (3R)-3-Hydroxytetradecanoyl-[acyl-carrier protein] + NADP+ <=> 3-Oxotetradecanoyl-[acp] + NADPH + H+ (R04566, EC 1.1.1.100). Catalysed by 3-oxoacyl-[acyl-carrier protein] reductase: fabG.
23) (3R)-3-Hydroxytetradecanoyl-[acyl-carrier protein] <=> trans-Tetradec-2-enoyl-[acp]. (3R)-3-Hydroxytetradecanoyl-[acyl-carrier protein] <=> trans-Tetradec-2-enoyl-[acp] + H2O (R04568, EC 4.2.1.59). Catalysed by 3-hydroxyacyl-[acyl-carrier protein] dehydratase / trans-2-decenoyl-[acyl-carrier protein] isomerase: fabA; 3-hydroxyacyl-[acyl-carrier-protein] dehydratase: fabZ.
24) trans-Tetradec-2-enoyl-[acp] <=> Tetradecanoyl-[acp]. Tetradecanoyl-[acp] + NAD+ <=> trans-Tetradec-2-enoyl-[acp] + NADH + H+ (R04966, EC 1.3.1.9). Catalysed by enoyl-[acyl-carrier protein] reductase I: fabI. Alternatively: Tetradecanoyl-[acp] + NADP+ <=> trans-Tetradec-2-enoyl-[acp] + NADPH + H+ (R04967, EC 1.3.1.10). Catalysed by enoyl-[acyl-carrier protein] reductase I: fabI.
25) Tetradecanoyl-[acp] + Malonyl-[acyl-carrier protein] => 3-Oxohexadecanoyl-[acp]. Tetradecanoyl-[acp] + Malonyl-[acyl-carrier protein] <=> 3-Oxohexadecanoyl-[acp] + CO2 + Acyl-carrier protein (R04968, EC 2.3.1.179, 2.3.1.41). Catalysed by 3-oxoacyl-[acyl-carrier-protein] synthase I: fabB; 3-oxoacyl-[acyl-carrier-protein] synthase II: fabF.
26) 3-Oxohexadecanoyl-[acp] <=> (3R)-3-Hydroxypalmitoyl-[acyl-carrier protein]. (3R)-3-Hydroxypalmitoyl-[acyl-carrier protein] + NADP+ <=> 3-Oxohexadecanoyl-[acp] + NADPH + H+ (R04543, EC 1.1.1.100). Catalysed by 3-oxoacyl-[acyl-carrier protein] reductase: fabG.
27) (3R)-3-Hydroxypalmitoyl-[acyl-carrier protein] <=> trans-Hexadec-2-enoyl-[acp]. (3R)-3-Hydroxypalmitoyl-[acyl-carrier protein] <=> trans-Hexadec-2-enoyl-[acp] + H2O (R04544, EC 4.2.1.59). Catalysed by 3-hydroxyacyl-[acyl-carrier protein] dehydratase / trans-2-decenoyl-[acyl-carrier protein] isomerase: fabA; 3-hydroxyacyl-[acyl-carrier-protein] dehydratase: fabZ.
28) trans-Hexadec-2-enoyl-[acp] <=> Hexadecanoyl-[acp]. Hexadecanoyl-[acp] + NAD+ <=> trans-Hexadec-2-enoyl-[acp] + NADH + H+ (R04969, EC 1.3.1.9). Catalysed by enoyl-[acyl-carrier protein] reductase I: fabI. Alternatively: Hexadecanoyl-[acp] + NADP+ <=> trans-Hexadec-2-enoyl-[acp] + NADPH + H+ (R04970, EC 1.3.1.10). Catalysed by enoyl-[acyl-carrier protein] reductase I: fabI.

Further reactions
Acetyl-CoA <=> Malonyl-CoA. ATP + Acetyl-CoA + HCO3- <=> ADP + Orthophosphate + Malonyl-CoA (R00742, EC 6.4.1.2). Catalysed by acetyl-CoA carboxylase, biotin carboxylase subunit: accC (IG196_03150); acetyl-CoA carboxylase carboxyl transferase subunit alpha: IG196_12875; acetyl-CoA carboxylase carboxyl transferase subunit beta: IG196_06260.
Malonyl-CoA => Malonyl-[acyl-carrier protein]. Malonyl-CoA + Acyl-carrier protein <=> CoA + Malonyl-[acyl-carrier protein] (R01626, EC 2.3.1.39). Catalysed by [acyl-carrier-protein] S-malonyltransferase: fabD (IG196_06120).
Hexadecanoic acid => Palmitoyl-CoA. ATP + Hexadecanoic acid + CoA <=> AMP + Palmitoyl-CoA + Diphosphate (R01280, EC 6.2.1.3). Catalysed by long-chain-fatty-acid---CoA ligase: IG196_05545, IG196_27640.
Acyl-[acyl-carrier protein] + Malonyl-[acyl-carrier protein] => 3-Oxoacyl-[acyl-carrier protein]. Acyl-[acyl-carrier protein] + Malonyl-[acyl-carrier protein] <=> 3-Oxoacyl-[acyl-carrier protein] + CO2 + Acyl-carrier protein (R02768, EC 2.3.1.179, 2.3.1.41). Catalysed by 3-oxoacyl-[acyl-carrier-protein] synthase I: fabB; 3-oxoacyl-[acyl-carrier-protein] synthase II: fabF.
3-Oxoacyl-[acyl-carrier protein] <=> (3R)-3-Hydroxyacyl-[acyl-carrier protein]. (3R)-3-Hydroxyacyl-[acyl-carrier protein] + NADP+ <=> 3-Oxoacyl-[acyl-carrier protein] + NADPH + H+ (R02767, EC 1.1.1.100). Catalysed by 3-oxoacyl-[acyl-carrier protein] reductase: fabG.
(3R)-3-Hydroxyacyl-[acyl-carrier protein] <=> trans-2,3-Dehydroacyl-[acyl-carrier protein]. (3R)-3-Hydroxyacyl-[acyl-carrier protein] <=> trans-2,3-Dehydroacyl-[acyl-carrier protein] + H2O (R10208, EC 4.2.1.59). Catalysed by 3-hydroxyacyl-[acyl-carrier protein] dehydratase / trans-2-decenoyl-[acyl-carrier protein] isomerase: fabA; 3-hydroxyacyl-[acyl-carrier-protein] dehydratase: fabZ.
trans-2,3-Dehydroacyl-[acyl-carrier protein] <=> Acyl-[acyl-carrier protein]. Acyl-[acyl-carrier protein] + NAD+ <=> trans-2,3-Dehydroacyl-[acyl-carrier protein] + NADH + H+ (R01403, EC 1.3.1.9). Catalysed by enoyl-[acyl-carrier protein] reductase I: fabI.
trans-2,3-Dehydroacyl-[acyl-carrier protein] <=> Acyl-[acyl-carrier protein]. Acyl-[acyl-carrier protein] + NADP+ <=> trans-2,3-Dehydroacyl-[acyl-carrier protein] + NADPH + H+ (R01404, EC 1.3.1.10). Catalysed by enoyl-[acyl-carrier protein] reductase I: fabI.
Hexadecanoyl-[acp] + Malonyl-[acyl-carrier protein] => 3-Oxostearoyl-[acp]. Hexadecanoyl-[acp] + Malonyl-[acyl-carrier protein] <=> 3-Oxostearoyl-[acp] + Acyl-carrier protein + CO2 (R07762, EC 2.3.1.179, 2.3.1.41). Catalysed by 3-oxoacyl-[acyl-carrier-protein] synthase I: fabB; 3-oxoacyl-[acyl-carrier-protein] synthase II: fabF.
3-Oxostearoyl-[acp] <=> (3R)-3-Hydroxyoctadecanoyl-[acyl-carrier protein]. 3-Oxostearoyl-[acp] + NADPH + H+ <=> (3R)-3-Hydroxyoctadecanoyl-[acyl-carrier protein] + NADP+ (R07763, EC 1.1.1.100). Catalysed by 3-oxoacyl-[acyl-carrier protein] reductase: fabG.
(3R)-3-Hydroxyoctadecanoyl-[acyl-carrier protein] <=> (2E)-Octadecenoyl-[acp]. (3R)-3-Hydroxyoctadecanoyl-[acyl-carrier protein] <=> (2E)-Octadecenoyl-[acp] + H2O (R07764, EC 2.3.1.-, 4.2.1.-). Catalysed by 3-hydroxyacyl-[acyl-carrier-protein] dehydratase: fabZ.
(2E)-Octadecenoyl-[acp] <=> Octadecanoyl-[acyl-carrier protein]. (2E)-Octadecenoyl-[acp] + NADH + H+ <=> Octadecanoyl-[acyl-carrier protein] + NAD+ (R07765, EC 1.3.1.9). Catalysed by enoyl-[acyl-carrier protein] reductase I: fabI.
trans-Dec-2-enoyl-[acp] <=> cis-Dec-3-enoyl-[acp] (R07639, EC 5.3.3.14). Catalysed by 3-hydroxyacyl-[acyl-carrier protein] dehydratase / trans-2-decenoyl-[acyl-carrier protein] isomerase: fabA.
Long-chain fatty acid => Long-chain acyl-CoA. ATP + Long-chain fatty acid + CoA <=> AMP + Diphosphate + Long-chain acyl-CoA (R00390, EC 6.2.1.3). Catalysed by long-chain-fatty-acid---CoA ligase: IG196_05545, IG196_27640.

Modules complete in this genome
beta-Oxidation, acyl-CoA synthesis (M00086)
Fatty acid biosynthesis, elongation (M00083)
